guanosine nucleotides degradation III in an organism or community that the file does not name
Subsystem of agita_genomic (mishakula-group/Dechloromonas_agitata_GSM), a genome-scale metabolic model of an organism or community that the file does not name. It holds 24 reactions and 3 genes.

- H2O-c0 + AMP-c0 => Phosphate-c0 + Adenosine-c0 in the cytosol. Adenosine 5'-monophosphate phosphohydrolase (EC 3.1.3.5), encoded by NZ_KI912532_1_2383182_2383916.
- Phosphate-c0 + Adenosine-c0 <=> Adenine-c0 + Ribose 1-phosphate-c0 in the cytosol. Adenosine:phosphate alpha-D-ribosyltransferase (EC 2.4.2.1), encoded by NZ_KI912532_1_2317037_2317753.
- Phosphate-c0 + Deoxyadenosine-c0 <=> Adenine-c0 + deoxyribose-1-phosphate-c0 in the cytosol. Deoxyadenosine:orthophosphate ribosyltransferase (EC 2.4.2.1), encoded by NZ_KI912532_1_2317037_2317753.
- Phosphate-c0 + Deoxyguanosine-c0 <=> Guanine-c0 + deoxyribose-1-phosphate-c0 in the cytosol. Deoxyguanosine:orthophosphate ribosyltransferase (EC 2.4.2.1), encoded by NZ_KI912532_1_2083391_2083699 or NZ_KI912532_1_2317037_2317753.
- Phosphate-c0 + Deoxyuridine-c0 <=> Uracil-c0 + deoxyribose-1-phosphate-c0 in the cytosol. deoxyuridine:orthophosphate 2-deoxy-D-ribosyltransferase (EC 2.4.2.1), encoded by NZ_KI912532_1_2083391_2083699 or NZ_KI912532_1_2317037_2317753.
- Phosphate-c0 + Deoxyinosine-c0 <=> HYXN-c0 + deoxyribose-1-phosphate-c0 in the cytosol. Deoxyinosine:orthophosphate ribosyltransferase (EC 2.4.2.1), encoded by NZ_KI912532_1_2083391_2083699 or NZ_KI912532_1_2317037_2317753.
- Phosphate-c0 + Inosine-c0 <=> Ribose 1-phosphate-c0 + HYXN-c0 in the cytosol. inosine:phosphate alpha-D-ribosyltransferase (EC 2.4.2.1), encoded by NZ_KI912532_1_2317037_2317753.
- Phosphate-c0 + Guanosine-c0 <=> Ribose 1-phosphate-c0 + Guanine-c0 in the cytosol. guanosine:phosphate alpha-D-ribosyltransferase (EC 2.4.2.1), encoded by NZ_KI912532_1_2317037_2317753.
- Phosphate-c0 + Nebularine-c0 <=> Ribose 1-phosphate-c0 + Purine-c0 in the cytosol. purine-nucleoside:phosphate ribosyltransferase (EC 2.4.2.1), encoded by NZ_KI912532_1_2317037_2317753.
- Phosphate-c0 + N-Ribosylnicotinamide-c0 => H+-c0 + Ribose 1-phosphate-c0 + Nicotinamide-c0 in the cytosol. N-Ribosylnicotinamide:orthophosphate ribosyltransferase (EC 2.4.2.1), encoded by NZ_KI912532_1_2317037_2317753.
- Phosphate-c0 + Nicotinate D-ribonucleoside-c0 => H+-c0 + Ribose 1-phosphate-c0 + Niacin-c0 in the cytosol. Nicotinate D-ribonucleoside:orthophosphate ribosyltransferase (EC 2.4.2.1), encoded by NZ_KI912532_1_2317037_2317753.
- Phosphate-c0 + Xanthosine-c0 => Ribose 1-phosphate-c0 + XAN-c0 in the cytosol. Xanthosine:orthophosphate ribosyltransferase (EC 2.4.2.1), encoded by NZ_KI912532_1_2317037_2317753.
- H2O-c0 + CMP-c0 => Phosphate-c0 + Cytidine-c0 in the cytosol. Cytidine-5'-monophosphate phosphohydrolase (EC 3.1.3.5), encoded by NZ_KI912532_1_2383182_2383916.
- H2O-c0 + UMP-c0 => Phosphate-c0 + Uridine-c0 in the cytosol. Uridine 5'-monophosphate phosphohydrolase (EC 3.1.3.5), encoded by NZ_KI912532_1_2383182_2383916.
- H2O-c0 + IMP-c0 => Phosphate-c0 + Inosine-c0 in the cytosol. Inosine 5'-monophosphate phosphohydrolase (EC 3.1.3.5), encoded by NZ_KI912532_1_2383182_2383916.
- H2O-c0 + GMP-c0 => Phosphate-c0 + Guanosine-c0 in the cytosol. Guanosine 5'-monophosphate phosphohydrolase (EC 3.1.3.5), encoded by NZ_KI912532_1_2383182_2383916.
- H2O-c0 + dTMP-c0 => Phosphate-c0 + Thymidine-c0 in the cytosol. Thymidylate 5'-phosphohydrolase (EC 3.1.3.5), encoded by NZ_KI912532_1_2383182_2383916.
- H2O-c0 + dGMP-c0 => Phosphate-c0 + Deoxyguanosine-c0 in the cytosol. 2'-Deoxyguanosine 5'-monophosphate phosphohydrolase (EC 3.1.3.5), encoded by NZ_KI912532_1_2383182_2383916.
- H2O-c0 + dAMP-c0 => Phosphate-c0 + Deoxyadenosine-c0 in the cytosol. 2'-Deoxyadenosine 5'-monophosphate phosphohydrolase (EC 3.1.3.5), encoded by NZ_KI912532_1_2383182_2383916.
- H2O-c0 + dUMP-c0 => Phosphate-c0 + Deoxyuridine-c0 in the cytosol. 2'-Deoxyuridine 5'-monophosphate phosphohydrolase (EC 3.1.3.5), encoded by NZ_KI912532_1_2383182_2383916.
- H2O-c0 + Nicotinamide ribonucleotide-c0 => Phosphate-c0 + N-Ribosylnicotinamide-c0 in the cytosol. Nicotinamide ribonucleotide phosphohydrolase (EC 3.1.3.5), encoded by NZ_KI912532_1_2383182_2383916.
- H2O-c0 + XMP-c0 => Phosphate-c0 + Xanthosine-c0 in the cytosol. Xanthosine 5'-phosphate phosphohydrolase (EC 3.1.3.5), encoded by NZ_KI912532_1_2383182_2383916.
- H2O-c0 + Nicotinate ribonucleotide-c0 => Phosphate-c0 + Nicotinate D-ribonucleoside-c0 in the cytosol. Nicotinate D-ribonucleotide phosphohydrolase (EC 3.1.3.5), encoded by NZ_KI912532_1_2383182_2383916.
- H2O-c0 + dIMP-c0 => Phosphate-c0 + Deoxyinosine-c0 in the cytosol. 5'-nucleotidase (dIMP) (EC 3.1.3.5), encoded by NZ_KI912532_1_2383182_2383916.